Lysine metabolism in Actinobacillus pleuropneumoniae S8
Subsystem of AGORA2 Actinobacillus pleuropneumoniae S8, a genome-scale metabolic model of Actinobacillus pleuropneumoniae S8, version 2.01. It holds 15 reactions and 19 genes.

1. Lysine biosynthesis AAA pathway 2/AcetylCoA to Lysine (ACCOALYS2)
   N2-Acetyl-L-aminoadipyl-delta-phosphate + NADPH -> N2-Acetyl-L-aminoadipate semialdehyde + NADP+ + phosphate  (cytosol)
   Genes: WP_005617709.1 or B838_RS0102145 or B838_RS0102570 or WP_017357680.1

2. N2-(D-1-carboxylethyl)-L-lysine:NADP+ oxidoreductase (L-lysine-forming) (CELYSOR)
   H2O + Lysopine + NADP+ <-> H+ + L-lysine + NADPH + Pyruvate  (cytosol)
   Genes: WP_005616631.1 or B838_RS0103860

3. Lysine 2,3-aminomutase (EC 5.4.3.2) (LYSAM)
   L-lysine <-> (3S)-3,6-Diaminohexanoate  (cytosol)
   Genes: B838_RS0101395

4. Lysine racemase (LYSR)
   L-lysine <-> D-lysine  (cytosol)
   Genes: B838_RS0100160

5. D-2,6-Diaminohexanoic acid 5,6-aminomutase (DAHAM)
   D-lysine <-> 2,5-Diaminohexanoate  (cytosol)
   Genes: WP_005618034.1

6. 4-hydroxy-tetrahydrodipicolinate synthase (4HTHDS)
   L-Aspartate 4-semialdehyde + Pyruvate <-> 4-hydroxy-tetrahydrodipicolinate + H2O + H+  (cytosol)
   Genes: 1224142.3.18.peg

7. 4-hydroxy-tetrahydrodipicolinate reductase (4HTHDR)
   4-hydroxy-tetrahydrodipicolinate + H+ + NADH <-> H2O + NAD+ + 2,3,4,5-Tetrahydrodipicolinate  (cytosol)
   Genes: 1224142.3.257.peg

8. tetrahydrodipicolinate succinylase (THDPS), EC 2.3.1.117
   H2O + Succinyl-CoA + 2,3,4,5-Tetrahydrodipicolinate -> CoA + N-Succinyl-2-L-amino-6-oxoheptanedioate  (cytosol)
   Genes: 1224142.3.1271.peg

9. succinyldiaminopimelate transaminase (SDPTA), EC 2.6.1.17
   2-Oxoglutarate + N-Succinyl-LL-2,6-diaminoheptanedioate <-> L-glutamate + N-Succinyl-2-L-amino-6-oxoheptanedioate  (cytosol)
   Genes: 1224142.3.1769_8.peg

10. N-acetyl-L,L-diaminopimelate deacetylase (DAPDA), EC 3.5.1.47
   H2O + N6-Acetyl-LL-2,6-diaminoheptanedioate <-> LL-2,6-Diaminoheptanedioate + Acetate  (cytosol)
   Genes: 1224142.3.1957_17.peg

11. diaminopimelate epimerase (DAPE), EC 5.1.1.7
   LL-2,6-Diaminoheptanedioate <-> meso-2,6-Diaminoheptanedioate  (cytosol)
   Genes: WP_005617994.1 or B838_RS0110065

12. diaminopimelate decarboxylase (DAPDC), EC 4.1.1.20
   meso-2,6-Diaminoheptanedioate + H+ -> CO2 + L-lysine  (cytosol)
   Genes: 1224142.3.704_22.peg

13. HMR 6975 (HMR_6975), EC 2.1.1.43
   S-Adenosyl-L-methionine + Peptidyl-L-lysine -> Protein N6-Methyl-L-Lysine + S-Adenosyl-L-homocysteine  (cytosol)
   Genes: B838_RS0105265

14. S-Adenosyl-L-Methionine:Cytochrome-C-L-Lysine N6-Methyltransferase (HMR_6976), EC 2.1.1.43
   Protein N6-Methyl-L-Lysine + S-Adenosyl-L-methionine -> Protein N6,N6-dimethyl-L-lysine + S-Adenosyl-L-homocysteine  (cytosol)
   Genes: B838_RS0105265

15. succinyl-diaminopimelate desuccinylase (SDPDS), EC 3.5.1.18
   H2O + N-Succinyl-LL-2,6-diaminoheptanedioate -> LL-2,6-Diaminoheptanedioate + Succinate  (cytosol)
   Genes: 1224142.3.1260.peg